Organism: Homo sapiens
Category: Metabolite Pathway / Metabolic

Reactions:
1. NADH + Dihydroxyacetone phosphate + Hydrogen Ion => NAD + Glycerol 3-phosphate; catalyst: Glycerol-3-phosphate dehydrogenase [NAD(+)], cytoplasmic (GPD1)
2. Gondoyl-CoA + Glycerol 3-phosphate => Coenzyme A + LPA(20:1(11Z)/0:0); catalyst: Glycerol-3-phosphate acyltransferase 1, mitochondrial (GPAM)
3. LPA(20:1(11Z)/0:0) + Dihomo-gamma-Linolenoyl-CoA => Coenzyme A + PA(20:1(11Z)/20:3(8Z,11Z,14Z)); catalyst: 1-acyl-sn-glycerol-3-phosphate acyltransferase alpha (AGPAT1)
4. Water + PA(20:1(11Z)/20:3(8Z,11Z,14Z)) => DG(20:1(11Z)/20:3(8Z,11Z,14Z)/0:0) + Phosphate; catalyst: Phosphatidate phosphatase LPIN1 (LPIN1)
5. Osbondoyl-CoA + DG(20:1(11Z)/20:3(8Z,11Z,14Z)/0:0) => Coenzyme A + TG(20:1(11Z)/20:3(8Z,11Z,14Z)/22:5(4Z,7Z,10Z,13Z,16Z)); catalyst: Diacylglycerol O-acyltransferase 1 (DGAT1)

Linked pathways:
Glycolysis via Dihydroxyacetone phosphate

Proteins:
Glycerol-3-phosphate acyltransferase 1, mitochondrial (GPAM, Q9HCL2); Glycerol-3-phosphate dehydrogenase [NAD(+)], cytoplasmic (GPD1, P21695); 1-acyl-sn-glycerol-3-phosphate acyltransferase alpha (AGPAT1, Q99943); Diacylglycerol O-acyltransferase 1 (DGAT1, O75907); Phosphatidate phosphatase LPIN1 (LPIN1, Q14693)

Metabolites:
Coenzyme A; DG(20:1(11Z)/20:3(8Z,11Z,14Z)/0:0); Dihomo-gamma-Linolenoyl-CoA; Dihydroxyacetone phosphate; Glycerol 3-phosphate; Gondoyl-CoA; Hydrogen Ion; LPA(20:1(11Z)/0:0); NAD; NADH; Osbondoyl-CoA; PA(20:1(11Z)/20:3(8Z,11Z,14Z)); Phosphate; TG(20:1(11Z)/20:3(8Z,11Z,14Z)/22:5(4Z,7Z,10Z,13Z,16Z)); Water

Summary:
A triglyceride (TG, triacylglycerol, TAG, or triacylglyceride) is an ester derived from glycerol and three fatty acids. Triglycerides are the main constituents of body fat in humans and other animals, as well as vegetable fat. They are also present in the blood to enable the bidirectional transference of adipose fat and blood glucose from the liver, and are a major component of human skin oils. (Wikipedia) De novo biosynthesis of triglycerides is also known as the phosphatidic acid pathway, and it is mainly associated with the liver and adipose tissue. All membrane-localized enzymes are coloured dark green in the image. First, dihydroxyacetone phosphate (or glycerone phosphate) from glycolysis is used by the cytosolic enzyme glycerol-3-phosphate dehydrogenase [NAD(+)] to synthesize sn-glycerol 3-phosphate. Second, the mitochondrial outer membrane enzyme glycerol-3-phosphate acyltransferase esterifies an acyl-group to the sn-1 position of sn-glycerol 3-phosphate to form 1-acyl-sn-glycerol 3-phosphate (lysophosphatidic acid or LPA). The next three steps are localized to the endoplasmic reticulum membrane. The enzyme 1-acyl-sn-glycerol-3-phosphate acyltransferase converts LPA into phosphatidic acid (1,2-diacyl-sn-glycerol 3-phosphate) by esterifying an acyl-group to the sn-2 position of the glycerol backbone. Next, magnesium-dependent phosphatidate phosphatase catalyzes the conversion of phosphatidic acid into diacylglycerol. Last, the enzyme diacylglycerol O-acyltransferase synthesizes triacylglycerol from diacylglycerol and a fatty acyl-CoA.

References:
PMID 18238778, PMID 21873652, PMID 16214399, PMID 8944226, PMID 24549054, PMID 7772607, PMID 14702039, PMID 17974005

Pathway: De Novo Triacylglycerol Biosynthesis TG(20:1(11Z)/20:3(8Z,11Z,14Z)/22:5(4Z,7Z,10Z,13Z,16Z)) (SMP0034480, PW035382)